Escherichia_coli_O157:H7_str._Sakai_Metacyc (JunGeng/Microbiota-D3): L-methionine biosynthesis II (plants)
Organism: Escherichia coli O157:H7 str. Sakai
3 reactions and 4 genes.

- ATP + L-homoserine -> ADP + O-phospho-L-homoserine + H+ in the system. homoserine kinase (EC 2.7.1.39), encoded by thrB [NP_308030.1].
- 5-methyltetrahydropteroyl tri-L-glutamate + L-homocysteine <-> tetrahydropteroyl tri-L-glutamate + L-methionine in the system. cobalamin-independent homocysteine transmethylase;cobalamin-independent methionine synthase;5-methyltetrahydropteroyltriglutamate:homocysteine S-methyltransferase;homocysteine methyltransferase (EC 2.1.1.14), encoded by metE [NP_312786.1].
- 2-iminopropanoate + H2O -> ammonium + pyruvate in the system. 2-iminopropanoate deaminase (EC 3.5.99.10), encoded by tdcF [NP_312020.2] or ridA [NP_313247.2].